One subsystem of Psychrobacter_cryohalolentis_S28_bc23_testmultiplegenomes (TheMEMOLab/SalmonMicrobialGenomeAtlas_SMGA), a genome-scale metabolic model of Psychrobacter cryohalolentis: 8 reactions and 11 genes.

reaction | equation | compartment | EC | gene rule | PMID
5 carboxymethyl 2 hydroxymuconate delta isomerase | 5-Carboxymethyl-2-hydroxymuconate ⇌ 5-Carboxy-2-oxohept-3-enedioate | cytosol | - | Psychrobacter_cryohalolentis_S28_bc23__testmultiplegenomes.RAST.CDS.151 | -
Fumarylacetoacetase | 4-fumarylacetoacetate(2-) + H2O → Acetoacetate + Fumarate + H+ | cytosol | 3.7.1.2 | Psychrobacter_cryohalolentis_S28_bc23__testmultiplegenomes.RAST.CDS.1695 or Psychrobacter_cryohalolentis_S28_bc23__testmultiplegenomes.RAST.CDS.363 | -
Arogenate dehydrogenase (NAD+) | L-Arogenate + NAD+ ⇌ CO2 + NADH + L-tyrosine | cytosol | - | Psychrobacter_cryohalolentis_S28_bc23__testmultiplegenomes.RAST.CDS.1333 | -
Tyrosine Transaminase | 2-Oxoglutarate + L-tyrosine ⇌ 3-(4-hydroxyphenyl)pyruvate + L-glutamate | cytosol | 2.6.1.1, 2.6.1.5, 2.6.1.57 | Psychrobacter_cryohalolentis_S28_bc23__testmultiplegenomes.RAST.CDS.1694 or Psychrobacter_cryohalolentis_S28_bc23__testmultiplegenomes.RAST.CDS.1694 or Psychrobacter_cryohalolentis_S28_bc23__testmultiplegenomes.RAST.CDS.1227 or (Psychrobacter_cryohalolentis_S28_bc23__testmultiplegenomes.RAST.CDS.2366 and Psychrobacter_cryohalolentis_S28_bc23__testmultiplegenomes.RAST.CDS.1332) or Psychrobacter_cryohalolentis_S28_bc23__testmultiplegenomes.RAST.CDS.807 | -
4-Hydroxyphenylpyruvate:Oxygen Oxidoreductase | 3-(4-hydroxyphenyl)pyruvate + O2 → CO2 + homogentisate | cytosol | 1.13.11.27 | Psychrobacter_cryohalolentis_S28_bc23__testmultiplegenomes.RAST.CDS.1692 | -
prephenate dehydrogenase | NAD+ + Prephenate → 3-(4-hydroxyphenyl)pyruvate + CO2 + NADH | cytosol | 1.3.1.12 | Psychrobacter_cryohalolentis_S28_bc23__testmultiplegenomes.RAST.CDS.1333 or Psychrobacter_cryohalolentis_S28_bc23__testmultiplegenomes.RAST.CDS.1333 | -
PrephenateNADP+ oxidoreductase(decarboxylating) | NADP+ + Prephenate → 3-(4-hydroxyphenyl)pyruvate + CO2 + NADPH | cytosol | 1.3.1.13 | Psychrobacter_cryohalolentis_S28_bc23__testmultiplegenomes.RAST.CDS.1333 | -
S-Formylglutathione Hydralase | S-formylglutathionate(1-) + H2O → Formate + Reduced glutathione + H+ | cytosol | - | Psychrobacter_cryohalolentis_S28_bc23__testmultiplegenomes.RAST.CDS.2162 | -

Subsystem: Tyrosine metabolism